Pentose phosphate pathway in Lactiplantibacillus plantarum WCFS1
Subsystem of Model Exported from COBRA Toolbox (saranicolesousa/Project), a genome-scale metabolic model of Lactiplantibacillus plantarum WCFS1. It holds 8 reactions and 11 genes.
The model file names no subsystems; reactions are grouped by the subsystem or pathway that their identifiers have in BiGG, VMH, KEGG or MetaCyc, so a group may be only a fragment of its pathway.

1. glucose 6 phosphate dehydrogenase (G6PDH2r), EC 1.1.1.363, 1.1.1.49
   D Glucose 6 phosphate + NADP+ <=> 6 phospho D glucono 1 5 lactone + H + Nicotinamide adenine dinucleotide phosphate reduced  (cytosol)
   Genes: COBRAProtein44

2. 6 phosphogluconolactonase (PGL), EC 3.1.1.31
   6 phospho D glucono 1 5 lactone + H2O => 6 Phospho D gluconate + H  (cytosol)
   Genes: COBRAProtein691

3. phosphogluconate dehydrogenase (GND), EC 1.1.1.351, 1.1.1.44
   6 Phospho D gluconate + NADP+ => CO2 + Nicotinamide adenine dinucleotide phosphate reduced + D Ribulose 5 phosphate  (cytosol)
   Genes: COBRAProtein131 or COBRAProtein132

4. ribulose 5 phosphate 3 epimerase (RPE), EC 5.1.3.1
   D Ribulose 5 phosphate <=> D Xylulose 5 phosphate  (cytosol)
   Genes: COBRAProtein601

5. phosphoketolase (PKETX)
   Phosphate + D Xylulose 5 phosphate <=> Acetyl phosphate + Glyceraldehyde 3 phosphate + H2O  (cytosol)
   Genes: COBRAProtein378 and COBRAProtein377

6. transketolase (TKT1), EC 2.2.1.1
   alpha D Ribose 5 phosphate + D Xylulose 5 phosphate <=> Glyceraldehyde 3 phosphate + Sedoheptulose 7 phosphate  (cytosol)
   Genes: COBRAProtein579 or COBRAProtein580 or COBRAProtein578

7. transketolase (TKT2), EC 2.2.1.1
   D Erythrose 4 phosphate + D Xylulose 5 phosphate <=> D Fructose 6 phosphate + Glyceraldehyde 3 phosphate  (cytosol)
   Genes: COBRAProtein579 or COBRAProtein580 or COBRAProtein578

8. Glucose 6 phosphate isomerase (G6PI), EC 5.1.3.15, 5.3.1.9
   D Glucose 6 phosphate <=> beta D glucose 6 phosphate  (cytosol)
   Genes: COBRAProtein301

Genes: COBRAProtein44, COBRAProtein131, COBRAProtein132, COBRAProtein691, COBRAProtein378, COBRAProtein377, COBRAProtein301, COBRAProtein579, COBRAProtein580, COBRAProtein578, COBRAProtein601